De Novo Triacylglycerol Biosynthesis TG(18:3(9Z,12Z,15Z)/16:1(9Z)/20:4(8Z,11Z,14Z,17Z)) (PW140386)

Organism: Mus musculus
Category: Metabolic
Propagated by homology from PW026546

Description
A triglyceride (TG, triacylglycerol, TAG, or triacylglyceride) is an ester derived from glycerol and three fatty acids. Triglycerides are the main constituents of body fat in humans and other animals, as well as vegetable fat. They are also present in the blood to enable the bidirectional transference of adipose fat and blood glucose from the liver, and are a major component of human skin oils. (Wikipedia) De novo biosynthesis of triglycerides is also known as the phosphatidic acid pathway, and it is mainly associated with the liver and adipose tissue. All membrane-localized enzymes are coloured dark green in the image. First, dihydroxyacetone phosphate (or glycerone phosphate) from glycolysis is used by the cytosolic enzyme glycerol-3-phosphate dehydrogenase [NAD(+)] to synthesize sn-glycerol 3-phosphate. Second, the mitochondrial outer membrane enzyme glycerol-3-phosphate acyltransferase esterifies an acyl-group to the sn-1 position of sn-glycerol 3-phosphate to form 1-acyl-sn-glycerol 3-phosphate (lysophosphatidic acid or LPA). The next three steps are localized to the endoplasmic reticulum membrane. The enzyme 1-acyl-sn-glycerol-3-phosphate acyltransferase converts LPA into phosphatidic acid (1,2-diacyl-sn-glycerol 3-phosphate) by esterifying an acyl-group to the sn-2 position of the glycerol backbone. Next, magnesium-dependent phosphatidate phosphatase catalyzes the conversion of phosphatidic acid into diacylglycerol. Last, the enzyme diacylglycerol O-acyltransferase synthesizes triacylglycerol from diacylglycerol and a fatty acyl-CoA.

Reactions among these elements
1. Dihydroxyacetone phosphate + NADH => Glycerol 3-phosphate + NAD; enzyme: Glycerol-3-phosphate dehydrogenase [NAD(+)], cytoplasmic (Gpd1)
2. α-Linolenoyl-CoA + Glycerol 3-phosphate => Coenzyme A + LysoPA(18:3(9Z,12Z,15Z)/0:0); enzyme: Glycerol-3-phosphate acyltransferase (Gpam)
3. LysoPA(18:3(9Z,12Z,15Z)/0:0) + Palmitoleyl-CoA => Coenzyme A + PA(18:3(9Z,12Z,15Z)/16:1(9Z)); enzyme: 1-Acyl-sn-glycerol-3-phosphate acyltransferase
4. PA(18:3(9Z,12Z,15Z)/16:1(9Z)) + Water => DG(18:3(9Z,12Z,15Z)/16:1(9Z)/0:0) + Phosphate; enzyme: Phosphatidate phosphatase
5. DG(18:3(9Z,12Z,15Z)/16:1(9Z)/0:0) + Eicosatetraenoyl-CoA => TG(18:3(9Z,12Z,15Z)/16:1(9Z)/20:4(8Z,11Z,14Z,17Z)) + Coenzyme A; enzyme: Diacylglycerol O-acyltransferase

Proteins
Glycerol-3-phosphate dehydrogenase [NAD(+)], cytoplasmic (Gpd1, P13707); Glycerol-3-phosphate dehydrogenase [NAD(+)], cytoplasmic (Gpd1, Q5DTS5); Glycerol-3-phosphate acyltransferase; 1-acyl-sn-glycerol-3-phosphate acyltransferase

Genes in the diagram
Gpam, Agpat1, Lpin1, Dgat1

Metabolites
Coenzyme A; DG(18:3(9Z,12Z,15Z)/16:1(9Z)/0:0); Dihydroxyacetone phosphate; Eicosatetraenoyl-CoA; Glycerol 3-phosphate; Hydrogen Ion; LysoPA(18:3(9Z,12Z,15Z)/0:0); NAD; NADH; PA(18:3(9Z,12Z,15Z)/16:1(9Z)); Palmitoleyl-CoA; Phosphate; TG(18:3(9Z,12Z,15Z)/16:1(9Z)/20:4(8Z,11Z,14Z,17Z)); Water; α-Linolenoyl-CoA